MAGs_co_8030 (ParkinsonLab/ChickenGIT_modeling): isoprene biosynthesis II (engineered)
Organism: an organism or community that the file does not name
3 reactions and 2 genes.

- Isopentenyldiphosphate <=> DMAPP in the cytosol. Isopentenyl-diphosphate delta3-delta2-isomerase (EC 5.3.3.2), encoded by MAGs_co_8030_fna11_1339_2274. KEGG R01123; MetaNetX MNXR100796.
- 2 H+ + 2 NADPH + HMG-CoA => 2 NADP + CoA + Mevalonic acid in the cytosol. (R)-Mevalonate:NADP+ oxidoreductase (CoA acylating) (EC 1.1.1.34), encoded by MAGs_co_8030_fna61_6287_5157. KEGG R02082; MetaNetX MNXR107304.
- Isopentenyl phosphate <=> DMAP in the cytosol. Isopentenyl phosphate isomerase (EC 5.3.3.2), encoded by MAGs_co_8030_fna11_1339_2274.

Genes: MAGs_co_8030_fna11_1339_2274, MAGs_co_8030_fna61_6287_5157